Pentose and glucuronate interconversions in an organism or community that the file does not name
Subsystem of TBepi4208 (joshamilton/Hamilton_acI_2017), a genome-scale metabolic model of an organism or community that the file does not name. It holds 5 reactions and 4 genes.
The model file names no subsystems; reactions are grouped by the subsystem or pathway that their identifiers have in BiGG, VMH, KEGG or MetaCyc, so a group may be only a fragment of its pathway.

- D-Lyxulose <-> D-Xylulose5-phosphate in the cytosol. ATP:D-xylulose 5-phosphotransferase (EC 2.7.1.17), encoded by TBepi4208_CDS_1118.
- D-Galacturonate <-> D-Tagaturonate in the cytosol. D-Galacturonate ketol-isomerase (EC 5.3.1.12), encoded by TBepi4208_CDS_1400.
- D-Altronate -> 2-keto-3-deoxygluconate in the cytosol. D-Altronate hydro-lyase (EC 4.2.1.7), encoded by TBepi4208_CDS_1022.
- 2,5-Dioxopentanoate -> 2-Oxoglutarate in the cytosol. 2,5-dioxopentanoate:NADP+ 5-oxidoreductase (EC 1.2.1.26, 1.2.1.3), encoded by TBepi4208_CDS_1314.
- Glucuronate <-> D-Fructuronate in the cytosol. D-Glucuronate ketol-isomerase (EC 5.3.1.12), encoded by TBepi4208_CDS_1400.

Genes: TBepi4208_CDS_1118, TBepi4208_CDS_1400, TBepi4208_CDS_1022, TBepi4208_CDS_1314